Glutathione metabolism in Escherichia coli P0304816 3
Subsystem of AGORA2 Escherichia coli P0304816 3, a genome-scale metabolic model of Escherichia coli P0304816 3, version 2.01. It holds 8 reactions and 14 genes.

1. (5-Glutamyl)-peptide:amino-acid 5-glutamyltransferase, EC 2.3.2.2
   L-3-Cyanoalanine + L-glutamate + H+ <-> gamma-Glutamyl-beta-cyanoalanine + H2O  (cytosol)
   Genes: ECP03048163_RS25975
   MetaNetX MNXR74185

2. (5-Glutamyl)-peptide:amino-acid 5-glutamyltransferase, EC 2.3.2.2
   L-3-Cyanoalanine + L-glutamate + 2 H+ -> gamma-Glutamyl-3-aminopropiononitrile + CO2 + H2O  (cytosol)
   Genes: ECP03048163_RS25975
   MetaNetX MNXR79647

3. Alanyl Aminopeptidase (Cys-Gly), EC 3.4.11.1, 3.4.11.2, 3.4.11.23, 3.4.13.-, 3.4.13.18
   L-cysteinylglycine + H2O -> L-cysteine + Glycine  (cytosol)
   Genes: ECP03048163_RS00655 or ECP03048163_RS23340 or ECP03048163_RS13230 or ECP03048163_RS05140 or ECP03048163_RS01140 or ECP03048163_RS04585 or (ECP03048163_RS25545 or ECP03048163_RS13910) or (ECP03048163_RS24305 or ECP03048163_RS04585)
   Rhea 28786; KEGG R00899; MetaNetX MNXR95828

4. Gamma-Glutamylcysteine Synthetase, EC 6.3.2.2
   ATP + L-cysteine + L-glutamate -> ADP + gamma-L-Glutamyl-L-cysteine + H+ + phosphate  (cytosol)
   Genes: ECP03048163_RS14615
   Rhea 13288; KEGG R00894; MetaNetX MNXR100074

5. Glutathione Synthetase, EC 6.3.2.3
   ATP + gamma-L-Glutamyl-L-cysteine + Glycine -> ADP + Reduced glutathione + H+ + phosphate  (cytosol)
   Genes: ECP03048163_RS16390
   Rhea 13560; KEGG R00497; MetaNetX MNXR100450

6. Glutathione Peroxidase, EC 1.11.1.9
   2 Reduced glutathione + Hydrogen peroxide -> Oxidized glutathione + 2 H2O  (cytosol)
   Genes: ECP03048163_RS10605
   MetaNetX MNXR2828

7. glutathione disulfide reductase, EC 1.8.1.7
   2 Reduced glutathione + NADP+ <-> Oxidized glutathione + H+ + NADPH  (cytosol)
   Genes: ECP03048163_RS19225
   MetaNetX MNXR2826

8. Gamma-glutamyltransferase, EC 2.3.2.2
   L-cysteinylglycine + L-glutamate -> Reduced glutathione + H2O  (cytosol)
   Genes: ECP03048163_RS25975
   MetaNetX MNXR31648

Genes: ECP03048163_RS25975, ECP03048163_RS00655, ECP03048163_RS23340, ECP03048163_RS13230, ECP03048163_RS05140, ECP03048163_RS01140, ECP03048163_RS04585, ECP03048163_RS25545, ECP03048163_RS13910, ECP03048163_RS24305, ECP03048163_RS14615, ECP03048163_RS10605, ECP03048163_RS19225, ECP03048163_RS16390